Cardiolipin Biosynthesis CL(a-13:0/i-21:0/i-19:0/i-12:0) (SMP0048393, PW049299)

Organism: Homo sapiens
Category: Disease

Summary:
Cardiolipin (CL) is an important component of the inner mitochondrial membrane where it constitutes about 20% of the total lipid composition. It is essential for the optimal function of numerous enzymes that are involved in mitochondrial energy metabolism. (Wikipedia) Cardiolipin biosynthesis occurs mainly in the mitochondria, but there also exists an alternative synthesis route for CDP-diacylglycerol that takes place in the endoplasmic reticulum. This second route may supplement this pathway. All membrane-localized enzymes are coloured dark green in the image. First, dihydroxyacetone phosphate (or glycerone phosphate) from glycolysis is used by the cytosolic enzyme glycerol-3-phosphate dehydrogenase [NAD(+)] to synthesize sn-glycerol 3-phosphate. Second, the mitochondrial outer membrane enzyme glycerol-3-phosphate acyltransferase esterifies an acyl-group to the sn-1 position of sn-glycerol 3-phosphate to form 1-acyl-sn-glycerol 3-phosphate (lysophosphatidic acid or LPA). Third, the enzyme 1-acyl-sn-glycerol-3-phosphate acyltransferase converts LPA into phosphatidic acid (PA or 1,2-diacyl-sn-glycerol 3-phosphate) by esterifying an acyl-group to the sn-2 position of the glycerol backbone. PA is then transferred to the inner mitochondrial membrane to continue cardiolipin synthesis. Fourth, magnesium-dependent phosphatidate cytidylyltransferase catalyzes the conversion of PA into CDP-diacylglycerol. Fifth, CDP-diacylglycerol--glycerol-3-phosphate 3-phosphatidyltransferase synthesizes phosphatidylglycerophosphate (PGP). Sixth, phosphatidylglycerophosphatase and protein-tyrosine phosphatase dephosphorylates PGP to form phosphatidylglycerol (PG). Last, cardiolipin synthase catalyzes the synthesis of cardiolipin by transferring a phosphatidyl group from a second CDP-diacylglycerol to PG. It requires a divalent metal cation cofactor. Newly synthesized cardiolipins undergo remodeling, a process carried out by the enzyme tafazzin. A mutated tafazzin gene disrupts this post-synthetic remodeling and causes Barth syndrome (BTHS), an X-linked human disease (PMID: 16973164). BTHS patients seem to lack acyl specificity and consequently, many potential cardiolipin species can exist (PMID: 16226238).

Proteins:
Phosphatidate cytidylyltransferase 2 (CDS2, O95674); Cardiolipin synthase (CRLS1, Q9UJA2); CDP-diacylglycerol--glycerol-3-phosphate 3-phosphatidyltransferase, mitochondrial (PGS1, Q32NB8); Glycerol-3-phosphate acyltransferase 1, mitochondrial (GPAM, Q9HCL2); Glycerol-3-phosphate dehydrogenase [NAD(+)], cytoplasmic (GPD1, P21695); Phosphatidylglycerophosphatase and protein-tyrosine phosphatase 1 (PTPMT1, Q8WUK0); 1-acyl-sn-glycerol-3-phosphate acyltransferase epsilon (AGPAT5, Q9NUQ2)

Metabolites:
Anteisotridecanoyl-CoA; CDP-DG(a-13:0/i-21:0); CDP-DG(i-19:0/i-12:0); CL(a-13:0/i-21:0/i-19:0/i-12:0); Coenzyme A; Cytidine monophosphate; Cytidine triphosphate; Dihydroxyacetone phosphate; Glycerol 3-phosphate; Hydrogen Ion; Isoheneicosanoyl-CoA; LPA(a-13:0/0:0); NAD; NADH; PA(a-13:0/i-21:0); PG(a-13:0/i-21:0); PGP(a-13:0/i-21:0); Phosphate; Pyrophosphate; Water

Reactions:
1. NADH + Dihydroxyacetone phosphate + Hydrogen Ion => NAD + Glycerol 3-phosphate; catalysed by Glycerol-3-phosphate dehydrogenase [NAD(+)], cytoplasmic (GPD1)
2. Anteisotridecanoyl-CoA + Glycerol 3-phosphate => Coenzyme A + LPA(a-13:0/0:0); catalysed by Glycerol-3-phosphate acyltransferase 1, mitochondrial (GPAM)
3. Isoheneicosanoyl-CoA + LPA(a-13:0/0:0) => Coenzyme A + PA(a-13:0/i-21:0); catalysed by 1-acyl-sn-glycerol-3-phosphate acyltransferase epsilon (AGPAT5)
4. Cytidine triphosphate + PA(a-13:0/i-21:0) => CDP-DG(a-13:0/i-21:0) + Pyrophosphate; catalysed by Phosphatidate cytidylyltransferase 2 (CDS2); EC 2.7.7.41
5. CDP-DG(a-13:0/i-21:0) + Glycerol 3-phosphate => Cytidine monophosphate + PGP(a-13:0/i-21:0); catalysed by CDP-diacylglycerol--glycerol-3-phosphate 3-phosphatidyltransferase, mitochondrial (PGS1); EC 2.7.8.5
6. PGP(a-13:0/i-21:0) + Water => PG(a-13:0/i-21:0) + Phosphate; catalysed by Phosphatidylglycerophosphatase and protein-tyrosine phosphatase 1 (PTPMT1)
7. PG(a-13:0/i-21:0) + CDP-DG(i-19:0/i-12:0) => Cytidine monophosphate + CL(a-13:0/i-21:0/i-19:0/i-12:0); catalysed by Cardiolipin synthase (CRLS1)

Linked pathways:
Glycolysis via Dihydroxyacetone phosphate

References:
PMID 16678169, PMID 21173190, PMID 22409430, PMID 18238778, PMID 16460752, PMID 24549054, PMID 7772607, PMID 14702039, PMID 17974005